Lysine metabolism in Escherichia coli KTE40
Subsystem of AGORA2 Escherichia coli KTE40, a genome-scale metabolic model of Escherichia coli KTE40, version 2.01. It holds 21 reactions and 24 genes.

- N2-Acetyl-L-aminoadipyl-delta-phosphate + NADPH → N2-Acetyl-L-aminoadipate semialdehyde + NADP+ + phosphate in the cytosol. Lysine biosynthesis AAA pathway 2/AcetylCoA to Lysine, encoded by WP_000799956.1 or WGA_RS19095.
- H2O + Lysopine + NADP+ ⇌ H+ + L-lysine + NADPH + Pyruvate in the cytosol. N2-(D-1-carboxylethyl)-L-lysine:NADP+ oxidoreductase (L-lysine-forming), encoded by WP_001295331.1 or WGA_RS11270.
- L-lysine ⇌ (3S)-3,6-Diaminohexanoate in the cytosol. Lysine 2,3-aminomutase (EC 5.4.3.2), encoded by WGA_RS15485.
- H+ + L-lysine → 1,5-Diaminopentane + CO2 in the cytosol. lysine decarboxylase (EC 4.1.1.18), encoded by (WP_001300904.1 or WP_000978649.1) or WGA_RS15570 or WGA_RS13515.
- 1,5-Diaminopentane + 2-Oxoglutarate → L-glutamate + H2O + H+ + Piperideine in the cytosol. Cadaverine aminotranferase, no gene assigned.
- 5-Aminopentanoate + 2-Oxoglutarate ⇌ L-glutamate + 5-Oxopentanoate in the cytosol. 5-aminopentanoate:2-oxoglutarate aminotransferase (EC 2.6.1.48), no gene assigned.
- 2-Oxoglutarate + N-Succinyl-LL-2,6-diaminoheptanedioate ⇌ L-glutamate + N-Succinyl-2-L-amino-6-oxoheptanedioate in the cytosol. succinyldiaminopimelate transaminase (EC 2.6.1.17), encoded by 1169357.3.3439_8.peg.
- H2O + NAD+ + 5-Oxopentanoate ⇌ Glutarate + 2 H+ + NADH in the cytosol. glutarate-semialdehyde:NAD+ oxidoreductase (EC 1.2.1.20), no gene assigned.
- ATP + CoA + Glutarate → ADP + glutaryl-CoA(5-) + phosphate in the cytosol. glutaryl-CoA synthetase (EC 6.2.1.6), no gene assigned.
- 2 H2O + NAD+ + Piperideine → 5-Aminopentanoate + H+ + NADH in the cytosol. Piperideine dehydrogenase (EC 1.5.1), no gene assigned.
- L-lysine ⇌ D-lysine in the cytosol. Lysine racemase, encoded by WGA_RS17160 or WGA_RS01130.
- D-lysine ⇌ 2,5-Diaminohexanoate in the cytosol. D-2,6-Diaminohexanoic acid 5,6-aminomutase, encoded by WP_000045305.1.
- L-Aspartate 4-semialdehyde + Pyruvate ⇌ 4-hydroxy-tetrahydrodipicolinate + H2O + H+ in the cytosol. 4-hydroxy-tetrahydrodipicolinate synthase, encoded by 1169357.3.2564.peg or 1169357.3.4304.peg.
- 4-hydroxy-tetrahydrodipicolinate + H+ + NADH ⇌ H2O + NAD+ + 2,3,4,5-Tetrahydrodipicolinate in the cytosol. 4-hydroxy-tetrahydrodipicolinate reductase, encoded by 1169357.3.4544.peg.
- H2O + Succinyl-CoA + 2,3,4,5-Tetrahydrodipicolinate → CoA + N-Succinyl-2-L-amino-6-oxoheptanedioate in the cytosol. tetrahydrodipicolinate succinylase (EC 2.3.1.117), encoded by 1169357.3.4675.peg.
- H2O + N6-Acetyl-LL-2,6-diaminoheptanedioate ⇌ LL-2,6-Diaminoheptanedioate + Acetate in the cytosol. N-acetyl-L,L-diaminopimelate deacetylase (EC 3.5.1.47), encoded by 1169357.3.3886_17.peg.
- LL-2,6-Diaminoheptanedioate ⇌ meso-2,6-Diaminoheptanedioate in the cytosol. diaminopimelate epimerase (EC 5.1.1.7), encoded by WP_001160654.1 or WGA_RS17330.
- meso-2,6-Diaminoheptanedioate + H+ → CO2 + L-lysine in the cytosol. diaminopimelate decarboxylase (EC 4.1.1.20), encoded by 1169357.3.2251_21.peg or 1169357.3.3900_22.peg.
- S-Adenosyl-L-methionine + Peptidyl-L-lysine → Protein N6-Methyl-L-Lysine + S-Adenosyl-L-homocysteine in the cytosol. HMR 6975 (EC 2.1.1.43), encoded by WGA_RS01685.
- Protein N6-Methyl-L-Lysine + S-Adenosyl-L-methionine → Protein N6,N6-dimethyl-L-lysine + S-Adenosyl-L-homocysteine in the cytosol. S-Adenosyl-L-Methionine:Cytochrome-C-L-Lysine N6-Methyltransferase (EC 2.1.1.43), encoded by WGA_RS01685.
- H2O + N-Succinyl-LL-2,6-diaminoheptanedioate → LL-2,6-Diaminoheptanedioate + Succinate in the cytosol. succinyl-diaminopimelate desuccinylase (EC 3.5.1.18), encoded by 1169357.3.2557.peg.

Genes: 1169357.3.4544.peg, 1169357.3.2564.peg, 1169357.3.4304.peg, WP_000799956.1, WGA_RS19095, WP_001295331.1, WGA_RS11270, WP_000045305.1, 1169357.3.3886_17.peg, 1169357.3.2251_21.peg, 1169357.3.3900_22.peg, WP_001160654.1, WGA_RS17330, WGA_RS01685, WGA_RS15485, WP_001300904.1, WP_000978649.1, WGA_RS15570, WGA_RS13515, WGA_RS17160, WGA_RS01130, 1169357.3.2557.peg, 1169357.3.3439_8.peg, 1169357.3.4675.peg